Amino sugar and nucleotide sugar metabolism in Bacillus cereus (strain G9842)
Subsystem of Path2Models BMID000000140580, a genome-scale metabolic model of Bacillus cereus (strain G9842). It holds 44 reactions and 66 genes.
The model assigns no subsystems; reactions are grouped by the KEGG pathway of their KEGG reaction, so a group may be only a fragment of its pathway. Arrows are two-way because the pipeline did not curate directions.

1. UDP-glucose 4-epimerase, EC 5.1.3.2
   UDP-D-glucose(2-) <-> UDP-alpha-D-galactose  (intracellular)
   Genes: BCG9842_B2854 or BCG9842_B4813 or BCG9842_B5373 or BCG9842_B5568 or MetaCyc_GI5L_1171_MONOMER or MetaCyc_GI5L_5385_MONOMER or MetaCyc_GI5L_5578_MONOMER

2. UDP-N-acetyl-D-glucosamine 2-epimerase, EC 3.2.1.-, 3.2.1.183, 5.1.3.14
   H2O + UDP-N-acetyl-alpha-D-glucosamine(2-) <-> H(+) + UDP + N-acetyl-alpha-D-mannosamine  (intracellular)
   Genes: BCG9842_B5639

3. phosphoenolpyruvate:N-acetyl-D-mannosamine C-(1-carboxyvinyl)transferase (phosphate-hydrolysing, 2-carboxy-2-oxoethyl-forming), EC 2.5.1.56, 4.1.3.19
   H2O + N-acetyl-alpha-D-mannosamine + phosphoenolpyruvate <-> N-acetylneuraminate + phosphate  (intracellular)
   Genes: BCG9842_B1724

4. N-Acetyl-D-glucosamine-6-phosphate amidohydrolase, EC 3.5.1.25
   H2O + N-acetyl-D-glucosamine 6-phosphate <-> acetate + 2-ammonio-2-deoxy-D-glucopyranose 6-phosphate(1-)  (intracellular)
   Genes: BCG9842_B1074 or MetaCyc_GI5L_4183_MONOMER

5. L-glutamine:D-fructose-6-phosphate isomerase (deaminating), EC 2.6.1.16
   L-glutamine zwitterion + beta-D-fructofuranose 6-phosphate(2-) <-> 2-ammonio-2-deoxy-D-glucopyranose 6-phosphate(1-) + L-glutamate  (intracellular)
   Genes: BCG9842_B5133 or BCG9842_B1075 or MetaCyc_GI5L_181_MONOMER

6. D-glucosamine-6-phosphate aminohydrolase (ketol isomerizing), EC 3.5.99.6
   H2O + 2-ammonio-2-deoxy-D-glucopyranose 6-phosphate(1-) <-> NH4(+) + beta-D-fructofuranose 6-phosphate(2-)  (intracellular)
   Genes: BCG9842_B1075 or BCG9842_B5133 or MetaCyc_GI5L_4182_MONOMER

7. alpha-D-Glucose 6-phosphate ketol-isomerase, EC 5.3.1.9
   beta-D-fructofuranose 6-phosphate(2-) <-> alpha-D-glucose 6-phosphate(2-)  (intracellular)
   Genes: BCG9842_B0204 or MetaCyc_GI5L_5044_MONOMER

8. Protein-N(pai)-phosphohistidine:sugar N(pai)-phosphotransferase, EC 2.7.1.69
   2 H(+) + alpha-D-glucose 6-phosphate(2-) + Protein histidine <-> D-glucopyranose + Protein N(pi)-phospho-L-histidine  (intracellular)
   Genes: BCG9842_B4890 or BCG9842_B5509

9. Protein-N(pai)-phosphohistidine:sugar N(pai)-phosphotransferase, EC 2.7.1.69
   2 H(+) + N-acetyl-beta-muramate 6-phosphate + Protein histidine <-> N-acetylmuramate + Protein N(pi)-phospho-L-histidine  (intracellular)
   Genes: BCG9842_B5509

10. Protein-N(pai)-phosphohistidine:sugar N(pai)-phosphotransferase, EC 2.7.1.69
   2 H(+) + 2-ammonio-2-deoxy-D-glucopyranose 6-phosphate(1-) + Protein histidine <-> 2-ammonio-2-deoxy-D-glucopyranose + Protein N(pi)-phospho-L-histidine  (intracellular)
   Genes: BCG9842_B1079

11. Protein-N(pai)-phosphohistidine:sugar N(pai)-phosphotransferase, EC 2.7.1.69
   2 H(+) + N-acetyl-D-glucosamine 6-phosphate + Protein histidine <-> N-acetyl-D-glucosamine + Protein N(pi)-phospho-L-histidine  (intracellular)
   Genes: BCG9842_B4819

12. D-Mannitol:NAD+ 2-oxidoreductase, EC 3.2.1.14
   H2O + chitin <-> N-acetyl-D-glucosamine + chitin  (intracellular)
   Genes: BCG9842_B1478 or BCG9842_B4874

13. [1,4-(N-Acetyl-beta-D-glucosaminyl)]n glycanohydrolase, EC 3.2.1.14
   H2O + chitin <-> N-acetyl-D-glucosaminide + chitin  (intracellular)
   Genes: BCG9842_B1478 or BCG9842_B4874

14. alpha-D-Glucose 1-phosphate 1,6-phosphomutase, EC 5.4.2.10, 5.4.2.2, 5.4.2.5, 5.4.2.6, 5.4.2.8
   alpha-D-glucose 6-phosphate(2-) <-> alpha-D-glucose 1-phosphate(2-)  (intracellular)
   Genes: BCG9842_B0183 or MetaCyc_GI5L_5065_MONOMER

15. UTP:alpha-D-glucose-1-phosphate uridylyltransferase, EC 2.7.7.9
   H(+) + diphosphate(3-) + UDP-D-glucose(2-) <-> H(+) + UTP (3-) + alpha-D-glucose 1-phosphate(2-)  (intracellular)
   Genes: BCG9842_B0184 or BCG9842_B5556 or MetaCyc_GI5L_5064_MONOMER or MetaCyc_GI5L_5397_MONOMER

16. CTP:alpha-D-glucose-1-phosphate cytidylyltransferase, EC 2.7.7.33
   H(+) + diphosphate(3-) + CDP-D-glucose(2-) <-> H(+) + CTP(3-) + alpha-D-glucose 1-phosphate(2-)  (intracellular)
   Genes: BCG9842_B1705 or BCG9842_B3402 or MetaCyc_GI5L_1875_MONOMER or MetaCyc_GI5L_3562_MONOMER

17. CTP:pseudaminate cytidylyltransferase, EC 2.7.7.81, 2.7.7.-
   H(+) + diphosphate(3-) + CMP-pseudaminate <-> pseudaminate + CTP(3-)  (intracellular)

18. phosphoenolpyruvate:2,4-bis(acetylamino)-2,4,6-trideoxy-beta-L-altropyranose transferase (phosphate-hydrolysing, 2,7-acetylamino-transfering, 2-carboxy-2-oxoethyl-forming), EC 2.5.1.97
   H2O + 2,4-diacetamido-2,4,6-trideoxy-beta-L-altrose + phosphoenolpyruvate <-> pseudaminate + phosphate  (intracellular)
   Genes: MetaCyc_GI5L_3543_MONOMER

19. ATP:alpha-D-glucose-1-phosphate adenylyltransferase, EC 2.7.7.27
   H(+) + ATP + alpha-D-glucose 1-phosphate(2-) <-> diphosphate(3-) + ADP-D-glucose  (intracellular)
   Genes: BCG9842_B0239 or BCG9842_B0240 or MetaCyc_GI5L_5010_MONOMER

20. GTP:alpha-D-mannose-1-phosphate guanylyltransferase, EC 2.7.7.13
   H(+) + GTP + alpha-D-mannose 1-phosphate(2-) <-> diphosphate(3-) + GDP-alpha-D-mannose  (intracellular)
   Genes: BCG9842_B0853

21. GDP:D-mannose-1-phosphate guanylyltransferase, EC 2.7.7.22
   H(+) + GDP-alpha-D-mannose + phosphate <-> H(+) + GDP(2-) + alpha-D-mannose 1-phosphate(2-)  (intracellular)
   Genes: BCG9842_B0853

22. D-mannose 6-phosphate 1,6-phosphomutase, EC 5.4.2.8
   alpha-D-mannose 1-phosphate(2-) <-> D-mannopyranose 6-phosphate(2-)  (intracellular)
   Genes: BCG9842_B0853 or MetaCyc_GI5L_5065_MONOMER

23. D-mannose-6-phosphate aldose-ketose-isomerase, EC 5.3.1.8
   beta-D-fructofuranose 6-phosphate(2-) <-> D-mannopyranose 6-phosphate(2-)  (intracellular)

24. UTP:N-acetyl-alpha-D-glucosamine-1-phosphate uridylyltransferase, EC 2.7.7.23
   H(+) + diphosphate(3-) + UDP-N-acetyl-alpha-D-glucosamine(2-) <-> H(+) + UTP (3-) + N-acetyl-alpha-D-glucosamine 1-phosphate(2-)  (intracellular)
   Genes: BCG9842_B5262 or MetaCyc_GI5L_56_MONOMER

25. Acetyl-CoA:D-glucosamine-1-phosphate N-acetyltransferase, EC 2.3.1.157
   H(+) + CoA + N-acetyl-alpha-D-glucosamine 1-phosphate(2-) <-> acetyl-CoA(4-) + alpha-D-glucosamine 1-phosphate(1-)  (intracellular)
   Genes: BCG9842_B5262 or MetaCyc_GI5L_56_MONOMER

26. acetyl-CoA:D-glucosamine-6-phosphate N-acetyltransferase, EC 2.3.1.4
   H(+) + CoA + N-acetyl-D-glucosamine 6-phosphate <-> acetyl-CoA(4-) + 2-ammonio-2-deoxy-D-glucopyranose 6-phosphate(1-)  (intracellular)
   Genes: BCG9842_B1074

27. acetyl-CoA:UDP-4-amino-4,6-dideoxy-N-acetyl-beta-L-altrosamine 4-N-acetyltransferase, EC 2.3.1.202
   H(+) + CoA + UDP-2,4-diacetamido-2,4,6-trideoxy-beta-L-altrose <-> acetyl-CoA(4-) + UDP-4-amino-4,6-dideoxy-N-acetyl-beta-L-altrosamine  (intracellular)
   Genes: MetaCyc_GI5L_3544_MONOMER

28. UDP-4-amino-4,6-dideoxy-N-acetyl-beta-L-altrosamine:2-oxoglutarate aminotransferase, EC 2.6.1.92
   2-oxoglutarate + UDP-4-amino-4,6-dideoxy-N-acetyl-beta-L-altrosamine <-> UDP-2-acetamido-2,6-dideoxy-beta-L-arabino-hex-4-ulose + L-glutamate  (intracellular)
   Genes: MetaCyc_GI5L_3547_MONOMER

29. UDP-N-acetylglucosamine hydro-lyase (inverting; UDP-2-acetamido-2,6-dideoxy-beta-L-arabino-hexos-4-ulose-forming), EC 4.2.1.115
   UDP-N-acetyl-alpha-D-glucosamine(2-) <-> UDP-2-acetamido-2,6-dideoxy-beta-L-arabino-hex-4-ulose + H2O  (intracellular)
   Genes: MetaCyc_GI5L_3820_MONOMER

30. D-Glucosamine 1-phosphate 1,6-phosphomutase, EC 5.4.2.10, 5.4.2.2
   alpha-D-glucosamine 1-phosphate(1-) <-> 2-ammonio-2-deoxy-D-glucopyranose 6-phosphate(1-)  (intracellular)
   Genes: BCG9842_B5135 or MetaCyc_GI5L_179_MONOMER

31. ATP:alpha-D-glucose 6-phosphotransferase, EC 2.7.1.1, 2.7.1.2
   H(+) + alpha-D-glucose 6-phosphate(2-) + ADP <-> ATP + alpha-D-glucose  (intracellular)
   Genes: BCG9842_B0857

32. Polyphosphate:D-glucose 6-phosphotransferase, EC 2.7.1.63
   an oligophosphate + alpha-D-glucose <-> an oligophosphate + alpha-D-glucose 6-phosphate(2-)  (intracellular)
   Genes: BCG9842_B0857

33. ATP:D-fructose 6-phosphotransferase, EC 2.7.1.1, 2.7.1.4
   H(+) + ADP + beta-D-fructofuranose 6-phosphate(2-) <-> beta-D-fructofuranose + ATP  (intracellular)
   Genes: MetaCyc_GI5L_4396_MONOMER

34. UDP-N-acetyl-D-glucosamine 2-epimerase, EC 5.1.3.14
   UDP-N-acetyl-alpha-D-glucosamine(2-) <-> UDP-N-acetyl-alpha-D-mannosamine  (intracellular)
   Genes: BCG9842_B5639 or MetaCyc_GI5L_5316_MONOMER

35. UDP-N-acetyl-D-mannosamine:NAD+ 1-oxidoreductase, EC 1.1.1.336
   H2O + 2 NAD(+) + UDP-N-acetyl-alpha-D-mannosamine <-> 3 H(+) + 2 NADH(2-) + UDP-N-acetyl-alpha-D-mannosaminouronate  (intracellular)
   Genes: BCG9842_B5563

36. UDP-glucose:NAD+ 6-oxidoreductase, EC 1.1.1.22
   H2O + UDP-D-glucose(2-) + 2 NAD(+) <-> 3 H(+) + 2 NADH(2-) + UDP-alpha-D-glucuronate(3-)  (intracellular)
   Genes: BCG9842_B5638 or MetaCyc_GI5L_5317_MONOMER

37. UDP-N-acetylmuramate:NADP+ oxidoreductase, EC 1.1.1.158
   H(+) + NADH(2-) + UDP-N-acetyl-3-O-(1-carboxylatovinyl)-alpha-D-glucosamine <-> UDP-N-acetyl-alpha-D-muramate + NAD(+)  (intracellular)
   Genes: BCG9842_B0032 or BCG9842_B1231

38. UDP-N-acetylmuramate:NADP+ oxidoreductase, EC 1.1.1.158
   H(+) + UDP-N-acetyl-3-O-(1-carboxylatovinyl)-alpha-D-glucosamine + NADPH <-> NADP(+) + UDP-N-acetyl-alpha-D-muramate  (intracellular)
   Genes: BCG9842_B0032 or BCG9842_B1231 or MetaCyc_GI5L_4030_MONOMER or MetaCyc_GI5L_5215_MONOMER

39. CDP-abequose:NADP+ 4-oxidoreductase, EC 1.1.1.341, 4.2.1.-
   H(+) + CDP-4-dehydro-3,6-dideoxy-D-glucose(2-) + NADPH <-> CDP-alpha-D-abequose + NADP(+)  (intracellular)
   Genes: MetaCyc_GI5L_3564_MONOMER

40. Phosphoenolpyruvate:UDP-N-acetyl-D-glucosamine 1-carboxyvinyl-transferase, EC 2.5.1.7
   UDP-N-acetyl-alpha-D-glucosamine(2-) + phosphoenolpyruvate <-> UDP-N-acetyl-3-O-(1-carboxylatovinyl)-alpha-D-glucosamine + phosphate  (intracellular)
   Genes: BCG9842_B5495 or BCG9842_B5542 or MetaCyc_GI5L_5411_MONOMER or MetaCyc_GI5L_5458_MONOMER

41. N-acetylmuramate 6-phosphate hydro-lyase (N-acetyl-D-glucosamine 6-phosphate forming), EC 4.2.1.126
   (R)-lactate + N-acetyl-D-glucosamine 6-phosphate <-> N-acetyl-beta-muramate 6-phosphate + H2O  (intracellular)
   Genes: BCG9842_B4459 or MetaCyc_GI5L_830_MONOMER

42. CDPglucose 4,6-hydro-lyase, EC 4.2.1.45
   CDP-4-dehydro-6-deoxy-D-glucose(2-) + H2O <-> CDP-D-glucose(2-)  (intracellular)
   Genes: BCG9842_B1702 or MetaCyc_GI5L_1876_MONOMER or MetaCyc_GI5L_3565_MONOMER

43. phosphoenolpyruvate:N-acetyl-D-mannosamine-6-phosphate C-(1-carboxyvinyl)transferase (phosphate-hydrolysing, 2-carboxy-2-oxoethyl-forming), EC 2.5.1.56, 2.5.1.57
   N-acetyl-D-mannosamine-6-phosphate + H2O + phosphoenolpyruvate <-> N-acetylneuraminate-9-phosphate + phosphate  (intracellular)
   Genes: BCG9842_B1724

44. UDP-2,4-bis(acetamido)-2,4,6-trideoxy-beta-L-altropyranose hydrolase, EC 3.6.1.57
   H2O + UDP-2,4-diacetamido-2,4,6-trideoxy-beta-L-altrose <-> H(+) + UDP + 2,4-diacetamido-2,4,6-trideoxy-beta-L-altrose  (intracellular)
   Genes: MetaCyc_GI5L_3545_MONOMER

Genes: BCG9842_B4890, BCG9842_B5509, BCG9842_B0204, MetaCyc_GI5L_5044_MONOMER, BCG9842_B0183, MetaCyc_GI5L_5065_MONOMER, BCG9842_B0857, BCG9842_B0184, BCG9842_B5556, MetaCyc_GI5L_5064_MONOMER, MetaCyc_GI5L_5397_MONOMER, BCG9842_B5638, MetaCyc_GI5L_5317_MONOMER, BCG9842_B0853, BCG9842_B2854, BCG9842_B4813, BCG9842_B5373, BCG9842_B5568, MetaCyc_GI5L_1171_MONOMER, MetaCyc_GI5L_5385_MONOMER, MetaCyc_GI5L_5578_MONOMER, BCG9842_B5133, BCG9842_B1075, MetaCyc_GI5L_181_MONOMER, BCG9842_B1705, BCG9842_B3402, MetaCyc_GI5L_1875_MONOMER, MetaCyc_GI5L_3562_MONOMER, BCG9842_B0239, BCG9842_B0240, MetaCyc_GI5L_5010_MONOMER, BCG9842_B5262, MetaCyc_GI5L_56_MONOMER, BCG9842_B5639, MetaCyc_GI5L_4182_MONOMER, BCG9842_B1074, MetaCyc_GI5L_4183_MONOMER, BCG9842_B5135, MetaCyc_GI5L_179_MONOMER, MetaCyc_GI5L_5316_MONOMER, BCG9842_B5563, BCG9842_B5495, BCG9842_B5542, MetaCyc_GI5L_5411_MONOMER, MetaCyc_GI5L_5458_MONOMER, BCG9842_B0032, BCG9842_B1231, MetaCyc_GI5L_4030_MONOMER, MetaCyc_GI5L_5215_MONOMER, BCG9842_B1724, BCG9842_B4459, MetaCyc_GI5L_830_MONOMER, BCG9842_B1478, BCG9842_B4874, BCG9842_B1079, BCG9842_B4819, BCG9842_B1702, MetaCyc_GI5L_1876_MONOMER, MetaCyc_GI5L_3565_MONOMER, MetaCyc_GI5L_3564_MONOMER, MetaCyc_GI5L_3547_MONOMER, MetaCyc_GI5L_4396_MONOMER, MetaCyc_GI5L_3544_MONOMER, MetaCyc_GI5L_3545_MONOMER, MetaCyc_GI5L_3543_MONOMER, MetaCyc_GI5L_3820_MONOMER